Helicobacter pylori 26695 (Tharos-ux/miscoto_tp): genome-scale metabolic model of Helicobacter pylori 26695
File Human.xml in the GitHub repository Tharos-ux/miscoto_tp.
This is a metabolism reconstruction of Helicobacter pylori 26695
Version: 1.01 Date: 20/01/2017
Authors: Stefania Magnusdottir, Almut Heinken, Laura Kutt, Dmitry A. Ravcheev, Eugen Bauer, Alberto Noronha, Kacy Greenhalgh, Christian Jaeger, Joanna Baginska, Paul Wilmes, Ronan M.T. Fleming, and Ines Thiele.
PubSEED ID: Human Draft reconstruction ID: Seed85962_8_30032 Draft platform: ModelSEED Draft created: 08/07/12
Draft reconstruction ID: Seed85962_8_30032
This work is licensed under a Creative Commons Attribution-NonCommercial-NoDerivatives 4.0 International License.
When using this model in your research works, please cite: Magnusdottir et al., Generation of genome-scale metabolic reconstructions for 773 members of the human gut microbiota, Nat Biotechnol, 2016.

The model has 1017 reactions, 936 metabolites and 473 genes. Metabolites by compartment: cytosol 831, extracellular 105.

Subsystems (reactions, genes):
- Glycerophospholipid metabolism: 181, 14
- Exchange/demand reaction: 118, 95
- Transport, extracellular: 111, 34
- Fatty acid synthesis: 106, 6
- Nucleotide interconversion: 54, 19
- Cell wall biosynthesis: 30, 15
- Folate metabolism: 24, 16
- Biotin metabolism: 19, 10
- Peptide metabolism: 18, 3
- Arginine and Proline Metabolism: 17, 15
- Lipopolysaccharide biosynthesis: 17, 16
- Pentose phosphate pathway: 17, 11
- Glycolysis/gluconeogenesis: 16, 16
- Citric acid cycle: 15, 15
- Terpenoid backbone biosynthesis: 15, 8
- Valine, leucine, and isoleucine metabolism: 14, 5
- NAD metabolism: 12, 7
- Alanine and aspartate metabolism: 11, 7
- Glycine, serine, alanine and threonine metabolism: 11, 12
- Lysine metabolism: 11, 8
- Vitamin B2 metabolism: 11, 8
- Pyrimidine synthesis: 11, 13
- Vitamin B6 metabolism: 10, 6
- CoA synthesis: 10, 8
- Purine catabolism: 10, 2
- Methionine and cysteine metabolism: 10, 7
- Tryptophan metabolism: 9, 8
- Fatty acid oxidation: 9, 5
- Phenylalanine metabolism: 8, 7
- Heme synthesis: 8, 7
- Thiamine metabolism: 7, 8
- Pyruvate metabolism: 5, 13
- Pyrimidine catabolism: 5, 2
- Fructose and mannose metabolism: 5, 4
- Glyoxylate and dicarboxylate metabolism: 5, 0
- Aminosugar metabolism: 5, 5
- Glutamate metabolism: 5, 4
- Unassigned: 5, 2
- Glutathione metabolism: 4, 4
- Ubiquinone and other terpenoid-quinone biosynthesis: 4, 3
- Energy metabolism: 4, 24
- Oxidative phosphorylation: 4, 5
- Propanoate metabolism: 3, 7
- Nucleotide salvage pathway: 3, 2
- Purine synthesis: 3, 2
- Urea cycle: 3, 2
- Tetrahydrobiopterin metabolism: 3, 2
- Cholesterol metabolism: 3, 1
- Tyrosine metabolism: 3, 1
- ROS detoxification: 3, 5
- Pentose and glucuronate interconversions: 2, 2
- Miscellaneous: 2, 3
- Galactose metabolism: 2, 2
- tRNA Charging: 2, 2
- Sulfur metabolism: 2, 2
- Others: 2, 1
- Benzoate degradation: 1, 1
- Tropane, piperidine and pyridine alkaloid biosynthesis: 1, 0
- Methane metabolism: 1, 0
- beta-Alanine metabolism: 1, 1
- Aminobenzoate degradation: 1, 1
- Nitrogen metabolism: 1, 0
- Vitamin B12 metabolism: 1, 1
- N-glycan synthesis: 1, 1
- Histidine metabolism: 1, 1
- Reactions with no subsystem: 1, 0

Biomass reaction biomass0: 0.0078094 Nicotinamide adenine dinucleotide phosphate + 34.7965 Water + 0.0078094 acyl carrier protein + 0.0078094 Coenzyme A + 0.25601 L-glutamate(1-) + 40.1701 ATP + 0.25601 L-glutamine + 0.011747 dTTP + 0.2091 GTP + 0.12988 CTP + 0.011747 dATP + 0.011747 dCTP + 0.011747 dGTP + 0.23468 L-aspartate(1-) + 0.50006 L-alanine + 0.0078094 Nicotinamide adenine dinucleotide + 0.5958 Glycine + 0.092623 L-histidine + 0.43866 L-leucine + 0.24665 L-threonine + 0.0078094 S-Adenosyl-L-methionine + 0.08898 L-cysteine + 0.28827 L-argininium(1+) + 0.23468 L-asparagine + 0.14934 L-methionine + 0.0078094 calcium(2+) + 0.0078094 Co2+ + 0.14027 UTP + 0.2097 L-serine + 0.0078094 Cu2+ + 0.0078094 Flavin adenine dinucleotide oxidized + 0.33355 L-lysinium(1+) + 0.0078094 Fe2+ + 0.0078094 Fe3+ + 0.18056 L-phenylalanine + 0.21543 L-proline + 0.13425 L-tyrosine + 0.28255 L-isoleucine + 0.092476 Undecaprenyl diphosphate + 0.0078094 potassium + 0.0078094 magnesium + 0.0078094 Mn2+ + 0.0078094 Pyridoxal 5'-phosphate + 0.092476 Peptidoglycan polymer (n subunits) + 0.0078094 Riboflavin + 0.0078094 sulfate + 0.055157 L-tryptophan + 0.4116 L-valine + 0.0078094 Zinc + DNA replication + Protein biosynthesis + 0.0078094 Chloride + RNA transcription => 40 proton + 39.9922 hydrogenphosphate + 0.6024 Diphosphate + 40 ADP + 0.0078094 apoprotein + Produced biomass + 0.092476 Peptidoglycan polymer (n-1 subunits)